Variovorax_CF313_pacbio.gbk_genome_proteins_newids (pranjan77/syncom_tests): Transport, Inner Membrane
Organism: an organism or community that the file does not name
65 reactions and 25 genes.
The model file names no subsystems; reactions are grouped by the subsystem or pathway that their identifiers have in BiGG, VMH, KEGG or MetaCyc, so a group may be only a fragment of its pathway.

1. (R)-Propane-1,2-diol facilitated transport (periplasm)
   (R)-Propane-1,2-diol [periplasm] <-> (R)-Propane-1,2-diol [cytosol]

2. (S)-Propane-1,2-diol facilitated transport (periplasm)
   (S)-Propane-1,2-diol [periplasm] <-> (S)-Propane-1,2-diol [cytosol]

3. 2-oxobutanoate transport out via proton symport (periplasm)
   2-Oxobutanoate [periplasm] + H+ [periplasm] -> 2-Oxobutanoate [cytosol] + H+ [cytosol]

4. Acetaldehyde reversible transport (periplasm)
   Acetaldehyde [periplasm] <-> Acetaldehyde [cytosol]
   Genes: none (spontaneous)

5. O-Acetyl-L-serine export via facilitated transport
   O-Acetyl-L-serine [cytosol] -> O-Acetyl-L-serine [periplasm]
   Genes: Variovorax_CF313_pacbio_PROKKA_00516 or Variovorax_CF313_pacbio_PROKKA_01273 or Variovorax_CF313_pacbio_PROKKA_05173

6. R  acetoin transport via proton symport  periplasm
   R Acetoin [periplasm] + H+ [periplasm] -> R Acetoin [cytosol] + H+ [cytosol]

7. Aminoimidazole riboside facilitated transport periplasm
   Aminoimidazole-riboside [periplasm] <-> Aminoimidazole-riboside [cytosol]

8. 2-oxoglutarate reversible transport via symport (periplasm)
   2-Oxoglutarate [periplasm] + H+ [periplasm] -> 2-Oxoglutarate [cytosol] + H+ [cytosol]
   Genes: Variovorax_CF313_pacbio_PROKKA_05174

9. D-alanyl-D-alanine (DalaDala) transport via ABC system (periplasm)
   D-Alanyl-D-alanine [periplasm] + ATP [cytosol] + H2O [cytosol] -> ADP [cytosol] + D-Alanyl-D-alanine [cytosol] + H+ [cytosol] + Phosphate [cytosol]
   Genes: (Variovorax_CF313_pacbio_PROKKA_02238 and Variovorax_CF313_pacbio_PROKKA_05423) or (Variovorax_CF313_pacbio_PROKKA_02238 and Variovorax_CF313_pacbio_PROKKA_02239 and Variovorax_CF313_pacbio_PROKKA_05423) or (Variovorax_CF313_pacbio_PROKKA_01021 and Variovorax_CF313_pacbio_PROKKA_01022 and Variovorax_CF313_pacbio_PROKKA_01023 and Variovorax_CF313_pacbio_PROKKA_01024) or (Variovorax_CF313_pacbio_PROKKA_01022 and Variovorax_CF313_pacbio_PROKKA_01023 and Variovorax_CF313_pacbio_PROKKA_01024 and Variovorax_CF313_pacbio_PROKKA_01025) or (Variovorax_CF313_pacbio_PROKKA_02238 and Variovorax_CF313_pacbio_PROKKA_02239 and Variovorax_CF313_pacbio_PROKKA_02240 and Variovorax_CF313_pacbio_PROKKA_05423) or (Variovorax_CF313_pacbio_PROKKA_01021 and Variovorax_CF313_pacbio_PROKKA_01022 and Variovorax_CF313_pacbio_PROKKA_01023 and Variovorax_CF313_pacbio_PROKKA_01024 and Variovorax_CF313_pacbio_PROKKA_01025) or (Variovorax_CF313_pacbio_PROKKA_01021 and Variovorax_CF313_pacbio_PROKKA_01022 and Variovorax_CF313_pacbio_PROKKA_01023 and Variovorax_CF313_pacbio_PROKKA_01024 and Variovorax_CF313_pacbio_PROKKA_05229) or (Variovorax_CF313_pacbio_PROKKA_01021 and Variovorax_CF313_pacbio_PROKKA_01022 and Variovorax_CF313_pacbio_PROKKA_01023 and Variovorax_CF313_pacbio_PROKKA_01024 and Variovorax_CF313_pacbio_PROKKA_05427)

10. L-alanine export via facilited diffusion
   L-Alanine [cytosol] -> L-Alanine [periplasm]

11. Arginine/agmatine antiport (periplasm)
   Agmatine [cytosol] + L-Arginine [periplasm] <-> Agmatine [periplasm] + L-Arginine [cytosol]

12. L-aspartate uptake via facillitated diffusion
   L-Aspartate [periplasm] <-> L-Aspartate [cytosol]

13. Succinate:aspartate antiporter (periplasm)
   L-Aspartate [periplasm] + Succinate [cytosol] <-> L-Aspartate [cytosol] + Succinate [periplasm]

14. Succinate transport via diffusion in (periplasm)
   Succinate [periplasm] <-> Succinate [cytosol]

15. Citrate transport via succinate antiport (periplasm)
   Citrate [periplasm] + Succinate [cytosol] -> Citrate [cytosol] + Succinate [periplasm]

16. Succinate:fumarate antiporter (periplasm)
   Fumarate [periplasm] + Succinate [cytosol] <-> Fumarate [cytosol] + Succinate [periplasm]

17. Succinate:malate antiporter (periplasm)
   L-Malate [periplasm] + Succinate [cytosol] <-> L-Malate [cytosol] + Succinate [periplasm]

18. Succinate:D-tartrate antiporter (periplasm)
   Succinate [cytosol] + D-tartrate [periplasm] <-> Succinate [periplasm] + D-tartrate [cytosol]

19. Tartrate/succinate antiporter (periplasm)
   Succinate [cytosol] + L-tartrate [periplasm] <-> Succinate [periplasm] + L-tartrate [cytosol]

20. Succinate transport out via proton antiport (periplasm)
   H+ [periplasm] + Succinate [cytosol] -> H+ [cytosol] + Succinate [periplasm]

21. Butanediol  pasive diffusion
   R R 2 3 Butanediol [periplasm] <-> R R 2 3 Butanediol [cytosol]

22. CO2 transporter via diffusion (periplasm)
   CO2 [periplasm] <-> CO2 [cytosol]
   Genes: none (spontaneous)

23. L-cysteine export via facilitated transport
   L-Cysteine [cytosol] -> L-Cysteine [periplasm]
   Genes: Variovorax_CF313_pacbio_PROKKA_00516 or Variovorax_CF313_pacbio_PROKKA_01273 or Variovorax_CF313_pacbio_PROKKA_05173

24. D phenylalanine reversible transport via proton symport  periplasm
   H+ [periplasm] + D-phenylalanine [periplasm] -> H+ [cytosol] + D-phenylalanine [cytosol]

25. D-xylonate reversible tranposrt (periplasm)
   D-Xylonate [periplasm] <-> D-Xylonate [cytosol]

26. Ethanol reversible transport via diffusion (periplasm)
   Ethanol [periplasm] <-> Ethanol [cytosol]
   Genes: none (spontaneous)

27. Formaldehyde transport via diffusion (periplasm)
   Formaldehyde [periplasm] <-> Formaldehyde [cytosol]
   Genes: none (spontaneous)

28. FMN transporter, periplasm
   FMN C17H19N4O9P [cytosol] -> FMN C17H19N4O9P [periplasm]
   Genes: Variovorax_CF313_pacbio_PROKKA_02375

29. Formamide transport
   Formamide [cytosol] <-> Formamide [periplasm]

30. Glucose-6-phosphate transport via phosphate antiport (periplasm)
   D-Glucose 6-phosphate [periplasm] + 2 Phosphate [cytosol] -> D-Glucose 6-phosphate [cytosol] + 2 Phosphate [periplasm]

31. 4-aminobutyrate/glutamate antiport (periplasm)
   4-Aminobutanoate [cytosol] + L-Glutamate [periplasm] <-> 4-Aminobutanoate [periplasm] + L-Glutamate [cytosol]

32. Na+/glutamate symport (periplasm)
   L-Glutamate [periplasm] + Sodium [periplasm] -> L-Glutamate [cytosol] + Sodium [cytosol]
   Genes: Variovorax_CF313_pacbio_PROKKA_02258 and Variovorax_CF313_pacbio_PROKKA_02259 and Variovorax_CF313_pacbio_PROKKA_03316

33. Glyceraldehyde facilitated diffusion (periplasm)
   D-Glyceraldehyde [periplasm] <-> D-Glyceraldehyde [cytosol]

34. D-glycerate transport via proton symport, reversible (periplasm)
   (R)-Glycerate [periplasm] + H+ [periplasm] -> (R)-Glycerate [cytosol] + H+ [cytosol]

35. Glycerol transport via channel (periplasm)
   Glycerol [cytosol] <-> Glycerol [periplasm]
   Genes: none (spontaneous)

36. Glycine transport via facillitated diffusion
   Glycine [cytosol] <-> Glycine [periplasm]

37. H2O transport via diffusion (periplasm)
   H2O [periplasm] <-> H2O [cytosol]
   Genes: Variovorax_CF313_pacbio_PROKKA_00266 (can also be spontaneous)

38. H2s transport (periplasm)
   Hydrogen sulfide [cytosol] -> Hydrogen sulfide [periplasm]
   Genes: none (spontaneous)

39. Hypoxanthine transport (periplasm)
   Hypoxanthine [periplasm] <-> Hypoxanthine [cytosol]

40. Indole transport via proton symport, irreversible (periplasm)
   H+ [periplasm] + Indole [periplasm] -> H+ [cytosol] + Indole [cytosol]
   Genes: Variovorax_CF313_pacbio_PROKKA_00081 or (Variovorax_CF313_pacbio_PROKKA_00081 and Variovorax_CF313_pacbio_PROKKA_00082) or (Variovorax_CF313_pacbio_PROKKA_00081 and Variovorax_CF313_pacbio_PROKKA_02345) or (Variovorax_CF313_pacbio_PROKKA_00081 and Variovorax_CF313_pacbio_PROKKA_00082 and Variovorax_CF313_pacbio_PROKKA_02345)

41. L-leucine reversible transport via proton symport (periplasm)
   H+ [periplasm] + L-Leucine [periplasm] -> H+ [cytosol] + L-Leucine [cytosol]

42. Cytosine transport in via proton symport  periplasm
   5-Methylcytosine [periplasm] + H+ [periplasm] -> 5-Methylcytosine [cytosol] + H+ [cytosol]

43. Methanol reversible transport via diffusion (periplasm)
   Methanol [periplasm] <-> Methanol [cytosol]
   Genes: none (spontaneous)

44. OxalateH antiporter  periplasm
   H+ [periplasm] + Oxalate [cytosol] -> H+ [cytosol] + Oxalate [periplasm]

45. Phosphoenolpyruvate phosphate antiporter periplasm
   Phosphoenolpyruvate [periplasm] + Phosphate [cytosol] -> Phosphoenolpyruvate [cytosol] + Phosphate [periplasm]

46. L-phenylalanine transport out (periplasm)
   L-Phenylalanine [cytosol] -> L-Phenylalanine [periplasm]
   Genes: Variovorax_CF313_pacbio_PROKKA_00146

47. Phenylpyruvate transport in via proton symport
   H+ [periplasm] + Phenylpyruvate [periplasm] -> H+ [cytosol] + Phenylpyruvate [cytosol]

48. Phosphate transport in via three Na+ symporter (periplasm)
   3 Sodium [periplasm] + Phosphate [periplasm] -> 3 Sodium [cytosol] + Phosphate [cytosol]
   Genes: Variovorax_CF313_pacbio_PROKKA_01928

49. Propanal transport via channel (periplasm)
   Propanal [cytosol] <-> Propanal [periplasm]

50. Propanol transport in via proton symport (periplasm)
   H+ [periplasm] + 1-Propanol [periplasm] -> H+ [cytosol] + 1-Propanol [cytosol]

51. Pyrrolo quinoline quinone transport inner membrane
   Reduced pyrroloquinoline-quinone [cytosol] <-> Reduced pyrroloquinoline-quinone [periplasm]

52. Pyrrolo quinoline quinone transport inner membrane
   Pyrroloquinoline-quinone [cytosol] <-> Pyrroloquinoline-quinone [periplasm]

53. Putrescine/ornithine antiporter (periplasm)
   Ornithine [cytosol] + Putrescine [periplasm] <-> Ornithine [periplasm] + Putrescine [cytosol]

54. Pyridoxine import
   Pyridoxine [periplasm] -> Pyridoxine [cytosol]

55. Pyridoxal import
   Pyridoxal [periplasm] -> Pyridoxal [cytosol]

56. Quinate transport (periplasm)
   Quinate [periplasm] <-> Quinate [cytosol]

57. R 3 Hydroxy acid transport diffusion C100   periplasm
   3 hydroxydecanoic acid [periplasm] <-> 3 hydroxydecanoic acid [cytosol]

58. R 3 Hydroxy acid transport diffusion C160   periplasm
   3 Hydroxyhexadecanoic acid [periplasm] <-> 3 Hydroxyhexadecanoic acid [cytosol]

59. R 3 Hydroxy acid transport diffusion C40   periplasm
   (R)-3-Hydroxybutanoate [periplasm] <-> (R)-3-Hydroxybutanoate [cytosol]

60. L-serine export via facilitated transport
   L-Serine [cytosol] -> L-Serine [periplasm]
   Genes: Variovorax_CF313_pacbio_PROKKA_05173

61. L-threonine reversible transport via proton symport (periplasm)
   H+ [periplasm] + L-Threonine [periplasm] -> H+ [cytosol] + L-Threonine [cytosol]

62. L-tryptophan transport out (periplasm)
   L-Tryptophan [cytosol] -> L-Tryptophan [periplasm]
   Genes: Variovorax_CF313_pacbio_PROKKA_00146

63. Urea transport via facilitate diffusion (periplasm)
   Urea [periplasm] <-> Urea [cytosol]

64. Xanthine reversible transport (periplasm)
   Xanthine [periplasm] <-> Xanthine [cytosol]

65. Xanthosine transport via proton symport (periplasm)
   H+ [periplasm] + Xanthosine [periplasm] -> H+ [cytosol] + Xanthosine [cytosol]

Genes: Variovorax_CF313_pacbio_PROKKA_00516, Variovorax_CF313_pacbio_PROKKA_01273, Variovorax_CF313_pacbio_PROKKA_05173, Variovorax_CF313_pacbio_PROKKA_05174, Variovorax_CF313_pacbio_PROKKA_02238, Variovorax_CF313_pacbio_PROKKA_05423, Variovorax_CF313_pacbio_PROKKA_02239, Variovorax_CF313_pacbio_PROKKA_01021, Variovorax_CF313_pacbio_PROKKA_01022, Variovorax_CF313_pacbio_PROKKA_01023, Variovorax_CF313_pacbio_PROKKA_01024, Variovorax_CF313_pacbio_PROKKA_01025, Variovorax_CF313_pacbio_PROKKA_02240, Variovorax_CF313_pacbio_PROKKA_05229, Variovorax_CF313_pacbio_PROKKA_05427, Variovorax_CF313_pacbio_PROKKA_02375, Variovorax_CF313_pacbio_PROKKA_02258, Variovorax_CF313_pacbio_PROKKA_02259, Variovorax_CF313_pacbio_PROKKA_03316, Variovorax_CF313_pacbio_PROKKA_00266, Variovorax_CF313_pacbio_PROKKA_00081, Variovorax_CF313_pacbio_PROKKA_00082, Variovorax_CF313_pacbio_PROKKA_02345, Variovorax_CF313_pacbio_PROKKA_00146, Variovorax_CF313_pacbio_PROKKA_01928